Sc_iND750 (zenenhm85/FBA): Nucleotide Salvage Pathway
Organism: Saccharomyces cerevisiae S288C
77 reactions and 24 genes.

1. adenylate kinase (ADK1), EC 2.7.4.3
   AMP + ATP <=> 2 ADP  (cytosol)
   Genes: ADK1 [YDR226W]

2. adenylate kinase mitochondrial (ADK1m), EC 2.7.4.3
   AMP + ATP <=> 2 ADP  (mitochondria)
   Genes: ADK2 [YER170W]

3. adentylate kinase GTP (ADK3), EC 2.7.4.10, 2.7.4.4
   AMP + GTP <=> ADP + GDP  (cytosol)
   Genes: ADK1 [YDR226W]

4. adentylate kinase GTP (ADK3m), EC 2.7.4.10, 2.7.4.4
   AMP + GTP <=> ADP + GDP  (mitochondria)
   Genes: ADK2 [YER170W]

5. adentylate kinase ITP mitochondrial (ADK4m), EC 2.7.4.3
   AMP + ITP <=> ADP + IDP  (mitochondria)
   Genes: ADK2 [YER170W]

6. AMP nucleosidase (AMPN), EC 3.2.2.4
   AMP + H2O => Adenine + alpha D Ribose 5 phosphate  (cytosol)
   Genes: AMD1 [YML035C] or YBR284W or YJL070C

7. adenine deaminase (ADD), EC 3.5.4.2
   Adenine + H + H2O => Hypoxanthine + Ammonium  (cytosol)
   Genes: AAH1 [YNL141W]

8. hypoxanthine phosphoribosyltransferase Hypoxanthine (HXPRT), EC 2.4.2.8
   Hypoxanthine + 5 Phospho alpha D ribose 1 diphosphate => IMP + Diphosphate  (cytosol)
   Genes: HPT1 [YDR399W]

9. 5 nucleotidase IMP (NTD11), EC 3.1.3.5
   H2O + IMP => Inosine + Phosphate  (cytosol)

10. insosine kinase (INSK), EC 2.7.1.73
   ATP + Inosine => ADP + H + IMP  (cytosol)

11. purine nucleoside phosphorylase Inosine (PUNP5), EC 2.4.2.1
   Inosine + Phosphate <=> Hypoxanthine + alpha D Ribose 1 phosphate  (cytosol)
   Genes: PNP1 [YLR209C]

12. purine nucleoside phosphorylase Deoxyinosine (PUNP6), EC 2.4.2.1
   Deoxyinosine + Phosphate <=> 2 Deoxy D ribose 1 phosphate + Hypoxanthine  (cytosol)
   Genes: PNP1 [YLR209C]

13. purine nucleoside phosphorylase Deoxyadenosine (PUNP2), EC 2.4.2.1
   Deoxyadenosine + Phosphate <=> 2 Deoxy D ribose 1 phosphate + Adenine  (cytosol)
   Genes: PNP1 [YLR209C]

14. purine nucleoside phosphorylase Deoxyguanosine (PUNP4), EC 2.4.2.1
   Deoxyguanosine + Phosphate <=> 2 Deoxy D ribose 1 phosphate + Guanine  (cytosol)
   Genes: PNP1 [YLR209C]

15. guanine phosphoribosyltransferase (GUAPRT), EC 2.4.2.8
   Guanine + 5 Phospho alpha D ribose 1 diphosphate => GMP + Diphosphate  (cytosol)
   Genes: HPT1 [YDR399W]

16. 5 nucleotidase GMP (NTD9), EC 3.1.3.5
   GMP + H2O => Guanosine + Phosphate  (cytosol)

17. gnnuc (GNNUC), EC 3.2.2.1, 3.2.2.8
   Guanosine + H2O => Guanine + D Ribose  (cytosol)
   Genes: URH1 [YDR400W]

18. purine nucleoside phosphorylase Guanosine (PUNP3), EC 2.4.2.1
   Guanosine + Phosphate <=> Guanine + alpha D Ribose 1 phosphate  (cytosol)
   Genes: PNP1 [YLR209C]

19. purine nucleoside phosphorylase Adenosine (PUNP1), EC 2.4.2.1
   Adenosine + Phosphate <=> Adenine + alpha D Ribose 1 phosphate  (cytosol)
   Genes: PNP1 [YLR209C]

20. adenine phosphoribosyltransferase (ADPT), EC 2.4.2.7
   Adenine + 5 Phospho alpha D ribose 1 diphosphate => AMP + Diphosphate  (cytosol)
   Genes: APT1 [YML022W] or APT2 [YDR441C]

21. purine nucleoside phosphorylase Xanthosine (PUNP7), EC 2.4.2.1
   Phosphate + Xanthosine <=> alpha D Ribose 1 phosphate + Xanthine  (cytosol)
   Genes: PNP1 [YLR209C]

22. pyrimidine nucleoside phosphorylase uracil (PYNP2r), EC 2.4.2.2
   Phosphate + Uridine <=> alpha D Ribose 1 phosphate + Uracil  (cytosol)

23. xanthine phosphoribosyltransferase (XPPT), EC 2.4.2.22
   5 Phospho alpha D ribose 1 diphosphate + Xanthine => Diphosphate + Xanthosine 5 phosphate  (cytosol)
   Genes: XPT1 [YJR133W]

24. 5 nucleotidase XMP (NTD10), EC 3.1.3.5
   H2O + Xanthosine 5 phosphate => Phosphate + Xanthosine  (cytosol)

25. guanosine kinase (GSNK), EC 2.7.1.73
   ATP + Guanosine => ADP + GMP + H  (cytosol)

26. ATP maintenance requirement (ATPM), EC 3.6.1.15, 3.6.1.3, 3.6.1.5
   ATP + H2O => ADP + H + Phosphate  (cytosol)

27. CMP nucleosidase (CMPN), EC 3.2.2.10
   CMP + H2O => Cytosine + alpha D Ribose 5 phosphate  (cytosol)

28. cytidylate kinase CMP (CYTK1), EC 2.7.4.14
   ATP + CMP <=> ADP + CDP  (cytosol)

29. nucleoside diphosphate kinase ATPCDP (NDPK3), EC 2.7.4.6
   ATP + CDP <=> ADP + CTP  (cytosol)
   Genes: YNK1 [YKL067W]

30. ribonucleoside triphosphate reductase CTP (RNTR3), EC 1.17.4.2
   CTP + Reduced thioredoxin => dCTP + H2O + Oxidized thioredoxin  (cytosol)

31. dCTP deaminase (DCTPD), EC 3.5.4.13
   dCTP + H + H2O => dUTP + Ammonium  (cytosol)
   Genes: DCD1 [YHR144C]

32. nucleoside diphosphate kinase ATPdUDP (NDPK6), EC 2.7.4.6
   ATP + dUDP <=> ADP + dUTP  (cytosol)
   Genes: YNK1 [YKL067W]

33. nucleoside diphosphate kinase ATPdCDP (NDPK7), EC 2.7.4.6
   ATP + dCDP <=> ADP + dCTP  (cytosol)
   Genes: YNK1 [YKL067W]

34. ribonucleoside diphosphate reductase CDP (RNDR3), EC 1.17.4.1
   CDP + Reduced thioredoxin => dCDP + H2O + Oxidized thioredoxin  (cytosol)
   Genes: RNR1 [YER070W] and RNR2 [YJL026W]

35. cytidylate kinase dCMP (CYTK2), EC 2.7.4.14
   ATP + dCMP <=> ADP + dCDP  (cytosol)

36. deoxyadenylate kinase (DADK), EC 2.7.4.11
   ATP + dAMP <=> ADP + dADP  (cytosol)

37. nucleoside diphosphate kinase ATPdADP (NDPK8), EC 2.7.4.6
   ATP + dADP <=> ADP + dATP  (cytosol)
   Genes: YNK1 [YKL067W]

38. dTMP kinase (DTMPK), EC 2.7.4.9
   ATP + dTMP <=> ADP + dTDP  (cytosol)
   Genes: CDC8 [YJR057W]

39. nucleoside diphosphate kinase ATPdTDP (NDPK4), EC 2.7.4.6
   ATP + dTDP <=> ADP + dTTP  (cytosol)
   Genes: YNK1 [YKL067W]

40. nucleoside diphosphatase GDP (NDP3), EC 3.6.1.6
   GDP + H2O => GMP + H + Phosphate  (cytosol)

41. nucleoside diphosphatase GDP Golgi (NDP3g), EC 3.6.1.6
   GDP + H2O => GMP + H + Phosphate  (Golgi_Apparatus)
   Genes: GDA1 [YEL042W]

42. nucleoside diphosphate kinase ATPGDP (NDPK1), EC 2.7.4.6
   ATP + GDP <=> ADP + GTP  (cytosol)
   Genes: YNK1 [YKL067W]

43. nucleoside diphosphate kinase ATPUDP (NDPK2), EC 2.7.4.6
   ATP + UDP <=> ADP + UTP  (cytosol)
   Genes: YNK1 [YKL067W]

44. ribonucleoside triphosphate reductase UTP (RNTR4), EC 1.17.4.2
   Reduced thioredoxin + UTP => dUTP + H2O + Oxidized thioredoxin  (cytosol)

45. 5 nucleotidase dUMP (NTD1), EC 3.1.3.5
   dUMP + H2O => Deoxyuridine + Phosphate  (cytosol)

46. 5 nucleotidase UMP (NTD2), EC 3.1.3.5
   H2O + UMP => Phosphate + Uridine  (cytosol)

47. 5 nucleotidase dCMP (NTD3), EC 3.1.3.5
   dCMP + H2O => Deoxycytidine + Phosphate  (cytosol)

48. deoxycytidine deaminase (DCYTD), EC 3.5.4.14
   Deoxycytidine + H + H2O => Deoxyuridine + Ammonium  (cytosol)
   Genes: CDD1 [YLR245C]

49. 5 nucleotidase CMP (NTD4), EC 3.1.3.5
   CMP + H2O => Cytidine + Phosphate  (cytosol)

50. cytidine kinase GTP (CYTDK2), EC 2.7.1.213, 2.7.1.48
   Cytidine + GTP => CMP + GDP + H  (cytosol)
   Genes: URK1 [YNR012W]

51. 5 nucleotidase dTMP (NTD5), EC 3.1.3.5
   dTMP + H2O => Phosphate + Thymidine  (cytosol)

52. 5 nucleotidase dAMP (NTD6), EC 3.1.3.5
   dAMP + H2O => Deoxyadenosine + Phosphate  (cytosol)

53. Deoxyadenosine deaminase (DADA), EC 3.5.4.4
   Deoxyadenosine + H + H2O => Deoxyinosine + Ammonium  (cytosol)
   Genes: AAH1 [YNL141W]

54. 5 nucleotidase AMP (NTD7), EC 3.1.3.5
   AMP + H2O => Adenosine + Phosphate  (cytosol)

55. Adenosine deaminase (ADA), EC 3.5.4.4
   Adenosine + H + H2O => Inosine + Ammonium  (cytosol)
   Genes: AAH1 [YNL141W]

56. adenosine kinase (ADNK1), EC 2.7.1.20
   Adenosine + ATP => ADP + AMP + H  (cytosol)
   Genes: ADO1 [YJR105W]

57. adenosine hydrolase (ADNUC), EC 3.2.2.8
   Adenosine + H2O => Adenine + D Ribose  (cytosol)
   Genes: URH1 [YDR400W]

58. nucleoside triphosphatase GTP (NTP3), EC 3.6.1.15
   GTP + H2O => GDP + H + Phosphate  (cytosol)

59. ribonucleoside diphosphate reductase ADP (RNDR1), EC 1.17.4.1
   ADP + Reduced thioredoxin => dADP + H2O + Oxidized thioredoxin  (cytosol)
   Genes: (RNR3 [YIL066C] and RNR2 [YJL026W]) or (RNR1 [YER070W] and RNR2 [YJL026W])

60. ribonucleoside diphosphate reductase nuclear (RNDR1n), EC 1.17.4.1
   ADP + Reduced thioredoxin => dADP + H2O + Oxidized thioredoxin  (nucleus)
   Genes: (RNR1 [YER070W] and RNR4 [YGR180C]) or (RNR4 [YGR180C] and RNR3 [YIL066C])

61. ribonucleoside diphosphate reductase GDP (RNDR2), EC 1.17.4.1
   GDP + Reduced thioredoxin => dGDP + H2O + Oxidized thioredoxin  (cytosol)
   Genes: RNR1 [YER070W] and RNR2 [YJL026W]

62. nucleoside diphosphatase dGDP (NDP4), EC 3.6.1.6
   dGDP + H2O => dGMP + H + Phosphate  (cytosol)

63. 5 nucleotidase dGMP (NTD8), EC 3.1.3.5
   dGMP + H2O => Deoxyguanosine + Phosphate  (cytosol)

64. nucleoside diphosphate kinase ATPdGDP (NDPK5), EC 2.7.4.6
   ATP + dGDP <=> ADP + dGTP  (cytosol)
   Genes: YNK1 [YKL067W]

65. nucleoside triphosphatase dGTP (NTP4), EC 3.6.1.15
   dGTP + H2O => dGDP + H + Phosphate  (cytosol)

66. ribonucleoside diphosphate reductase GDP nuclear (RNDR2n), EC 1.17.4.1
   GDP + Reduced thioredoxin => dGDP + H2O + Oxidized thioredoxin  (nucleus)
   Genes: RNR1 [YER070W] and RNR4 [YGR180C]

67. ribonucleoside diphosphate reductase CDP nuclear (RNDR3n), EC 1.17.4.1
   CDP + Reduced thioredoxin => dCDP + H2O + Oxidized thioredoxin  (nucleus)
   Genes: RNR1 [YER070W] and RNR4 [YGR180C]

68. ribonucleoside diphosphate reductase UDP (RNDR4), EC 1.17.4.1
   Reduced thioredoxin + UDP => dUDP + H2O + Oxidized thioredoxin  (cytosol)
   Genes: RNR1 [YER070W] and RNR2 [YJL026W]

69. uridylate kinase dUMP (URIDK2r), EC 2.7.4.13, 2.7.4.4, 2.7.4.9
   ATP + dUMP <=> ADP + dUDP  (cytosol)
   Genes: URA6 [YKL024C]

70. ribonucleoside diphosphate reductase UDP nuclear (RNDR4n), EC 1.17.4.1
   Reduced thioredoxin + UDP => dUDP + H2O + Oxidized thioredoxin  (nucleus)
   Genes: RNR1 [YER070W] and RNR4 [YGR180C]

71. uridylate kinase dUMP nuclear (URIDK2rn), EC 2.7.4.13, 2.7.4.4, 2.7.4.9
   ATP + dUMP <=> ADP + dUDP  (nucleus)
   Genes: URA6 [YKL024C]

72. ribonucleoside triphosphate reductase ATP (RNTR1), EC 1.17.4.2
   ATP + Reduced thioredoxin => dATP + H2O + Oxidized thioredoxin  (cytosol)

73. ribonucleoside triphosphate reductase GTP (RNTR2), EC 1.17.4.2
   GTP + Reduced thioredoxin => dGTP + H2O + Oxidized thioredoxin  (cytosol)

74. UMP kinase (UMPK), EC 2.7.4.14
   ATP + UMP <=> ADP + UDP  (cytosol)
   Genes: URA6 [YKL024C]

75. UMP kinase nuclear (UMPKn), EC 2.7.4.14, 2.7.4.22, 2.7.4.4
   ATP + UMP <=> ADP + UDP  (nucleus)
   Genes: URA6 [YKL024C]

76. adentylate kinase ITP (ADK4)
   AMP + ITP <=> ADP + IDP  (cytosol)
   Genes: ADK1 [YDR226W]

77. nucleoside diphosphate kinase ATPIDP (NDPK9), EC 2.7.4.6
   ATP + IDP <=> ADP + ITP  (cytosol)
   Genes: YNK1 [YKL067W]

Genes: AAH1, ADK1, ADK2, ADO1, URH1, APT1, APT2, AMD1, YBR284W, YJL070C, URK1, DCD1, CDD1, CDC8, HPT1, GDA1, YNK1, PNP1, RNR3, RNR2, RNR1, RNR4, URA6, XPT1